Vitamin B12 metabolism in Bacteroides sp. 20_3
Subsystem of AGORA 1.03 Bacteroides sp. 20_3, a genome-scale metabolic model of Bacteroides sp. 20_3. It holds 28 reactions and 17 genes.

- ATP + Cobinamide + H+ ⇌ Adenosyl cobinamide + triphosphate(5-) in the cytosol. Cobinamide adenyltransferase (EC 2.5.1.17), encoded by 469591.4.peg.185 or 469591.4.peg.2531.
- Adenosyl cobinamide + ATP → Adenosyl cobinamide phosphate + ADP + H+ in the cytosol. Adenosyl cobinamide kinase (EC 2.7.1.156), encoded by 469591.4.peg.1350.
- Adenosyl cobinamide phosphate + GTP + H+ → Adenosine-GDP-cobinamide + Diphosphate in the cytosol. Adenosyl cobinamide phosphate guanyltransferase (EC 2.7.7.62), encoded by 469591.4.peg.1350.
- Adenosine-GDP-cobinamide + N1-(alpha-D-ribosyl)-5,6-dimethylbenzimidazole → Adenosylcobalamin + GMP + H+ in the cytosol. Adenosylcobalamin 5-phosphate synthase (EC 2.7.8.26), encoded by 469591.4.peg.1348.
- ATP + Cob(I)alamin + H+ ⇌ Adenosylcobalamin + triphosphate(5-) in the cytosol. cob(I)alamin adenosyltransferase (EC 2.5.1.17), encoded by 469591.4.peg.185 or 469591.4.peg.2531.
- Adenosyl cobinamide + GTP → Adenosyl cobinamide phosphate + GDP + H+ in the cytosol. Adenosyl cobinamide kinase (GTP), encoded by 469591.4.peg.1350.
- ATP + Cob(I)yrinate a,c diamide + H+ → Adenosyl cobyrinate diamide + triphosphate(5-) in the cytosol. cob(I)yrinic acid a,c-diamide adenosyltransferase (EC 2.5.1.17), encoded by 469591.4.peg.185 or 469591.4.peg.2531.
- Adenosyl cobyrinate diamide + 4 ATP + 4 L-glutamine + 4 H2O → adenosyl-cobyric acid + 4 ADP + 4 L-glutamate(1-) + 4 H+ + 4 phosphate in the cytosol. adenosylcobyric acid synthase (glutamine-hydrolysing) (EC 6.3.5.10), encoded by 469591.4.peg.2353.
- adenosyl-cobyric acid + 1-Aminopropan-2-ol + ATP → Adenosyl cobinamide + ADP + H+ + phosphate in the cytosol. adenosylcobinamide-phosphate synthase (EC 6.3.1.10), encoded by 469591.4.peg.1352.
- adenosyl-cobyric acid + D-1-Aminopropan-2-ol O-phosphate + ATP → Adenosyl cobinamide phosphate + ADP + H+ + phosphate in the cytosol. adenosylcobinamide-phosphate synthase (EC 6.3.1.10), encoded by 469591.4.peg.1352.
- S-Adenosyl-L-methionine + Precorrin 3B → S-Adenosyl-L-homocysteine + 3 H+ + Precorrin 4 in the cytosol. precorrin-3B C17-methyltransferase (EC 2.1.1.131), encoded by 469591.4.peg.2688.
- S-Adenosyl-L-methionine + Precorrin 4 → S-Adenosyl-L-homocysteine + H+ + Precorrin 5 in the cytosol. precorrin-4 C11-methyltransferase (EC 2.1.1.133), encoded by 469591.4.peg.2690.
- S-Adenosyl-L-methionine + dihydrosirohydrochlorin → S-Adenosyl-L-homocysteine + H+ + Precorrin 3 A in the cytosol. precorrin-2 C20-methyltransferase (EC 2.1.1.130), encoded by 469591.4.peg.2828.
- H+ + NADPH + Precorrin 6A → NADP+ + Precorrin 6B in the cytosol. precorrin-6A reductase (EC 1.3.1.54), encoded by 469591.4.peg.2691.
- 2 S-Adenosyl-L-methionine + Precorrin 6B → 2 S-Adenosyl-L-homocysteine + CO2 + 2 H+ + Precorrin 8 in the cytosol. precorrin-6Y C5,15-methyltransferase (decarboxylating) (EC 2.1.1.132), encoded by 469591.4.peg.2689 or 469591.4.peg.2689.
- H+ + Precorrin 8 → Hydrogenobyrinate in the cytosol. precorrin-8X methylmutase (EC 5.4.99.61), encoded by 469591.4.peg.2688.
- 2 ATP + 2 L-glutamine + H2O + Hydrogenobyrinate → 2 ADP + 2 L-glutamate(1-) + H+ + Hydrogenobyrinate a,c diamide + Diphosphate in the cytosol. Hydrogenobyrinate  <=> Hydrogenobyrinate a,c diamide, encoded by 469591.4.peg.2982.
- N1-(5-Phospho-alpha-D-ribosyl)-5,6-dimethylbenzimidazole + H2O → phosphate + N1-(alpha-D-ribosyl)-5,6-dimethylbenzimidazole in the cytosol. alpha-ribazole 5-phosphate phosphatase (EC 3.1.3.73), encoded by 469591.4.peg.1347.
- Co2+ + sirohydrochlorin → cobalt-precorrin 2 + H+ in the cytosol. sirohydrochlorin cobaltochelatase, irreversible, encoded by 469591.4.peg.2685 or (469591.4.peg.435 and 469591.4.peg.436).
- S-Adenosyl-L-methionine + cobalt-precorrin 2 → S-Adenosyl-L-homocysteine + cobalt-precorrin 3 + H+ in the cytosol. precorrin-2 C20-methyltransferase (EC 2.1.1.151), encoded by 469591.4.peg.2828.
- S-Adenosyl-L-methionine + cobalt-precorrin 3 → S-Adenosyl-L-homocysteine + cobalt-precorrin 4 in the cytosol. precorrin-3B C17-methyltransferase (EC 2.1.1.131), encoded by 469591.4.peg.2688.
- S-Adenosyl-L-methionine + cobalt-precorrin 4 → S-Adenosyl-L-homocysteine + cobalt-precorrin 5 + H+ in the cytosol. precorrin-4 C11-methyltransferase (EC 2.1.1.133), encoded by 469591.4.peg.2690.
- S-Adenosyl-L-methionine + cobalt-precorrin 5 + H2O → acetaldehyde + S-Adenosyl-L-homocysteine + cobalt-precorrin 6 + H+ in the cytosol. precorrin-5 C1-methyltransferase (EC 2.1.1.-), encoded by 469591.4.peg.2691.
- cobalt-precorrin 6 + H+ + NADPH → cobalt-dihydro-precorrin 6 + NADP+ in the cytosol. precorrin-6A reductase (EC 1.3.1.54), encoded by 469591.4.peg.2691.
- 2 S-Adenosyl-L-methionine + cobalt-dihydro-precorrin 6 → 2 S-Adenosyl-L-homocysteine + CO2 + cobalt-precorrin 8 + H+ in the cytosol. precorrin-6Y C5,15-methyltransferase (decarboxylating) (EC 2.1.1.132), encoded by 469591.4.peg.2689.
- cobalt-precorrin 8 ⇌ Cobyrinate in the cytosol. precorrin-8X methylmutase (EC 5.4.99.60), encoded by 469591.4.peg.2688.
- 2 ATP + Cobyrinate + 2 L-glutamine + H2O → 2 ADP + Cob(II)yrinate a,c diamide + 2 L-glutamate(1-) + H+ + Diphosphate in the cytosol. Cob(II)yrinate a,c-diamide synthase (glutamine-hydrolysing), encoded by 469591.4.peg.2982.
- H+ + L-Threonine O-3-phosphate → D-1-Aminopropan-2-ol O-phosphate + CO2 in the cytosol. threonine-phosphate decarboxylase, encoded by 469591.4.peg.4442.